Metabolic pathways - Mesobacillus jeotgali (part 4 of 7)
KEGG pathway mjo01100
Organism: Mesobacillus jeotgali (Prokaryotes > Bacteria > Bacilli > Mesobacillus)
Projected from a reference pathway through KEGG orthologs, so not all of it need apply to this organism.

Reductive citrate cycle (Arnon-Buchanan cycle) (module M00173, partly present):
Step 12: Citrate <=> (3S)-Citryl-CoA. Reaction R01322. No gene is listed for this step.
Step 13: (3S)-Citryl-CoA <=> Oxaloacetate + Acetyl-CoA. Reaction R00354. No gene is listed for this step.

Lysine biosynthesis, succinyl-DAP pathway, aspartate => lysine (module M00016, partly present):
Step 1: L-Aspartate <=> 4-Phospho-L-aspartate. Reaction R00480 (dapG, FOF60_18300), as in step 1 of module M00525.
Step 2: 4-Phospho-L-aspartate <=> L-Aspartate 4-semialdehyde. Reaction R02291 (asd), as in step 2 of module M00525.
Step 3: L-Aspartate 4-semialdehyde <=> (2S,4S)-4-Hydroxy-2,3,4,5-tetrahydrodipicolinate. Reaction R10147 (dapA), as in step 3 of module M00525.
Step 4: (2S,4S)-4-Hydroxy-2,3,4,5-tetrahydrodipicolinate <=> 2,3,4,5-Tetrahydrodipicolinate. Reaction R04198 (dapB), as in step 4 of module M00525. Alternatively: Reaction R04199 (dapB), as in step 4 of module M00525.
Step 5: 2,3,4,5-Tetrahydrodipicolinate <=> N-Succinyl-2-L-amino-6-oxoheptanedioate. Reaction R04365. No gene is listed for this step.
Step 6: N-Succinyl-2-L-amino-6-oxoheptanedioate <=> N-Succinyl-LL-2,6-diaminoheptanedioate. N-Succinyl-LL-2,6-diaminoheptanedioate + 2-Oxoglutarate <=> N-Succinyl-2-L-amino-6-oxoheptanedioate + L-Glutamate (R04475, EC 2.6.1.17). Catalysed by acetylornithine/N-succinyldiaminopimelate aminotransferase: FOF60_06525.
Step 7: N-Succinyl-LL-2,6-diaminoheptanedioate <=> LL-2,6-Diaminoheptanedioate. N-Succinyl-LL-2,6-diaminoheptanedioate + H2O <=> Succinate + LL-2,6-Diaminoheptanedioate (R02734, EC 3.5.1.18). Catalysed by succinyl-diaminopimelate desuccinylase: FOF60_03945, pepV (FOF60_19025).
Step 8: LL-2,6-Diaminoheptanedioate <=> meso-2,6-Diaminoheptanedioate. Reaction R02735 (dapF), as in step 8 of module M00525.
Step 9: meso-2,6-Diaminoheptanedioate <=> L-Lysine. Reaction R00451 (lysA), as in step 9 of module M00525.

Pimeloyl-ACP biosynthesis, BioC-BioH pathway, malonyl-ACP => pimeloyl-ACP (module M00572, partly present):
Step 1: Malonyl-[acyl-carrier protein] <=> Malonyl-[acp] methyl ester. Reaction R09543. No gene is listed for this step.
Step 2: Malonyl-[acp] methyl ester <=> 3-Ketoglutaryl-[acp] methyl ester. Malonyl-[acp] methyl ester + Malonyl-[acyl-carrier protein] <=> 3-Ketoglutaryl-[acp] methyl ester + CO2 + Acyl-carrier protein (R10115, EC 2.3.1.179). Catalysed by 3-oxoacyl-[acyl-carrier-protein] synthase II: fabF.
Step 3: 3-Ketoglutaryl-[acp] methyl ester <=> 3-Hydroxyglutaryl-[acp] methyl ester. 3-Ketoglutaryl-[acp] methyl ester + NADPH + H+ <=> 3-Hydroxyglutaryl-[acp] methyl ester + NADP+ (R10116, EC 1.1.1.100). Catalysed by 3-oxoacyl-[acyl-carrier protein] reductase: fabG, FOF60_09090, FOF60_15185.
Step 4: 3-Hydroxyglutaryl-[acp] methyl ester <=> Enoylglutaryl-[acp] methyl ester. 3-Hydroxyglutaryl-[acp] methyl ester <=> Enoylglutaryl-[acp] methyl ester + H2O (R10117, EC 4.2.1.59). Catalysed by 3-hydroxyacyl-[acyl-carrier-protein] dehydratase: fabZ.
Step 5: Enoylglutaryl-[acp] methyl ester <=> Glutaryl-[acp] methyl ester. Enoylglutaryl-[acp] methyl ester + NADPH + H+ <=> Glutaryl-[acp] methyl ester + NADP+ (R10118, EC 1.3.1.10). Catalysed by enoyl-[acyl-carrier protein] reductase I: fabI.
Step 6: Glutaryl-[acp] methyl ester <=> 3-Ketopimeloyl-[acp] methyl ester. Glutaryl-[acp] methyl ester + Malonyl-[acyl-carrier protein] <=> 3-Ketopimeloyl-[acp] methyl ester + CO2 + Acyl-carrier protein (R10119, EC 2.3.1.179). Catalysed by 3-oxoacyl-[acyl-carrier-protein] synthase II: fabF.
Step 7: 3-Ketopimeloyl-[acp] methyl ester <=> 3-Hydroxypimeloyl-[acp] methyl ester. 3-Ketopimeloyl-[acp] methyl ester + NADPH + H+ <=> 3-Hydroxypimeloyl-[acp] methyl ester + NADP+ (R10120, EC 1.1.1.100). Catalysed by 3-oxoacyl-[acyl-carrier protein] reductase: fabG, FOF60_09090, FOF60_15185.
Step 8: 3-Hydroxypimeloyl-[acp] methyl ester <=> Enoylpimeloyl-[acp] methyl ester. 3-Hydroxypimeloyl-[acp] methyl ester <=> Enoylpimeloyl-[acp] methyl ester + H2O (R10121, EC 4.2.1.59). Catalysed by 3-hydroxyacyl-[acyl-carrier-protein] dehydratase: fabZ.
Step 9: Enoylpimeloyl-[acp] methyl ester <=> Pimeloyl-[acyl-carrier protein] methyl ester. Enoylpimeloyl-[acp] methyl ester + NADPH + H+ <=> Pimeloyl-[acyl-carrier protein] methyl ester + NADP+ (R10122, EC 1.3.1.10). Catalysed by enoyl-[acyl-carrier protein] reductase I: fabI.
Step 10: Pimeloyl-[acyl-carrier protein] methyl ester <=> Pimeloyl-[acyl-carrier protein]. Reaction R09725. No gene is listed for this step.

Leucine degradation, leucine => acetoacetate + acetyl-CoA (module M00036, partly present):
Step 1: L-Leucine <=> 4-Methyl-2-oxopentanoate. L-Leucine + 2-Oxoglutarate <=> 4-Methyl-2-oxopentanoate + L-Glutamate (R01090, EC 2.6.1.42). Catalysed by branched-chain amino acid aminotransferase: ilvE.
Step 2: 4-Methyl-2-oxopentanoate + Enzyme N6-(lipoyl)lysine => [Dihydrolipoyllysine-residue (2-methylpropanoyl)transferase] S-(3-methylbutanoyl)dihydrolipoyllysine. 4-Methyl-2-oxopentanoate + Thiamin diphosphate <=> 3-Methyl-1-hydroxybutyl-ThPP + CO2 (R07601, EC 1.2.4.4). Catalysed by 2-oxoisovalerate dehydrogenase E1 component subunit alpha: FOF60_16735; 2-oxoisovalerate dehydrogenase E1 component subunit beta: FOF60_09445, FOF60_16730. Then: 3-Methyl-1-hydroxybutyl-ThPP + Enzyme N6-(lipoyl)lysine <=> [Dihydrolipoyllysine-residue (2-methylpropanoyl)transferase] S-(3-methylbutanoyl)dihydrolipoyllysine + Thiamin diphosphate (R07602, EC 1.2.4.4). Catalysed by 2-oxoisovalerate dehydrogenase E1 component subunit alpha: FOF60_16735; 2-oxoisovalerate dehydrogenase E1 component subunit beta: FOF60_09445, FOF60_16730.
Step 3: [Dihydrolipoyllysine-residue (2-methylpropanoyl)transferase] S-(3-methylbutanoyl)dihydrolipoyllysine <=> 3-Methylbutanoyl-CoA + Enzyme N6-(dihydrolipoyl)lysine. 3-Methylbutanoyl-CoA + Enzyme N6-(dihydrolipoyl)lysine <=> CoA + [Dihydrolipoyllysine-residue (2-methylpropanoyl)transferase] S-(3-methylbutanoyl)dihydrolipoyllysine (R04097, EC 2.3.1.168). Catalysed by 2-oxoisovalerate dehydrogenase E2 component (dihydrolipoyl transacylase): FOF60_16725.
Step 4: Enzyme N6-(dihydrolipoyl)lysine <=> Enzyme N6-(lipoyl)lysine. Reaction R07618 (lpdA), as in step 3 of module M00011.
Step 5: From the product of step 3: 3-Methylbutanoyl-CoA <=> 3-Methylcrotonyl-CoA. 3-Methylbutanoyl-CoA + FAD <=> 3-Methylcrotonyl-CoA + FADH2 (R04095, EC 1.3.8.7). Catalysed by acyl-CoA dehydrogenase: FOF60_12360, FOF60_12385.
Step 6: 3-Methylcrotonyl-CoA <=> 3-Methylglutaconyl-CoA. Reaction R04138. No gene is listed for this step.
Step 7: 3-Methylglutaconyl-CoA <=> (S)-3-Hydroxy-3-methylglutaryl-CoA. Reaction R02085. No gene is listed for this step.
Step 8: (S)-3-Hydroxy-3-methylglutaryl-CoA <=> Acetoacetate. (S)-3-Hydroxy-3-methylglutaryl-CoA <=> Acetyl-CoA + Acetoacetate (R01360, EC 4.1.3.4). Catalysed by hydroxymethylglutaryl-CoA lyase: FOF60_16510.

Siroheme biosynthesis, glutamyl-tRNA => siroheme (module M00846, partly present):
Step 1: L-Glutamyl-tRNA(Glu) <=> (S)-4-Amino-5-oxopentanoate. Reaction R04109 (hemA), as in step 1 of module M00926.
Step 2: (S)-4-Amino-5-oxopentanoate <=> 5-Aminolevulinate. Reaction R02272 (FOF60_05165, hemL), as in step 2 of module M00926.
Step 3: 5-Aminolevulinate <=> Porphobilinogen. Reaction R00036 (hemB), as in step 3 of module M00926.
Step 4: Porphobilinogen <=> Hydroxymethylbilane. Reaction R00084 (hemC), as in step 4 of module M00926.
Step 5: Hydroxymethylbilane <=> Uroporphyrinogen III. Reaction R03165 (FOF60_18140, cobA), as in step 5 of module M00926.
Step 6: Uroporphyrinogen III <=> Precorrin 2. 2 S-Adenosyl-L-methionine + Uroporphyrinogen III <=> 2 S-Adenosyl-L-homocysteine + Precorrin 2 (R03194, EC 2.1.1.107). Catalysed by uroporphyrinogen III methyltransferase / synthase: cobA.
Step 7: Precorrin 2 <=> Sirohydrochlorin. Precorrin 2 + NAD+ <=> Sirohydrochlorin + NADH + H+ (R03947, EC 1.3.1.76). Catalysed by precorrin-2 dehydrogenase: FOF60_04955.
Step 8: Sirohydrochlorin <=> Siroheme. Reaction R02864. No gene is listed for this step.

Phenylacetate degradation, phenylaxetate => acetyl-CoA/succinyl-CoA (module M00878, partly present):
Step 1: Phenylacetic acid <=> Phenylacetyl-CoA. ATP + Phenylacetic acid + CoA <=> AMP + Diphosphate + Phenylacetyl-CoA (R02539, EC 6.2.1.30). Catalysed by phenylacetate-CoA ligase: FOF60_09330.
Step 2: Phenylacetyl-CoA <=> 2-(1,2-Epoxy-1,2-dihydrophenyl)acetyl-CoA. Phenylacetyl-CoA + Oxygen + NADPH + H+ <=> 2-(1,2-Epoxy-1,2-dihydrophenyl)acetyl-CoA + H2O + NADP+ (R09838, EC 1.14.13.149). Catalysed by ring-1,2-phenylacetyl-CoA epoxidase subunit PaaA: paaG (FOF60_09335); ring-1,2-phenylacetyl-CoA epoxidase subunit PaaB: paaB (FOF60_09340); ring-1,2-phenylacetyl-CoA epoxidase subunit PaaC: paaC (FOF60_09345); ring-1,2-phenylacetyl-CoA epoxidase subunit PaaD: paaJ (FOF60_09350).
Step 3: 2-(1,2-Epoxy-1,2-dihydrophenyl)acetyl-CoA <=> 2-Oxepin-2(3H)-ylideneacetyl-CoA (R09837, EC 5.3.3.18). Catalysed by 2-(1,2-epoxy-1,2-dihydrophenyl)acetyl-CoA isomerase: FOF60_09365, FOF60_12300.
Step 4: 2-Oxepin-2(3H)-ylideneacetyl-CoA <=> 3-Oxo-5,6-dehydrosuberyl-CoA semialdehyde. Reaction R09836. No gene is listed for this step.
Step 5: 3-Oxo-5,6-dehydrosuberyl-CoA semialdehyde <=> 3-Oxo-5,6-dehydrosuberyl-CoA. Reaction R09820. No gene is listed for this step.
Step 6: 3-Oxo-5,6-dehydrosuberyl-CoA <=> 5-Carboxy-2-pentenoyl-CoA. 3-Oxo-5,6-dehydrosuberyl-CoA + CoA <=> 5-Carboxy-2-pentenoyl-CoA + Acetyl-CoA (R09839, EC 2.3.1.223). Catalysed by 2-(1,2-epoxy-1,2-dihydrophenyl)acetyl-CoA isomerase: FOF60_09365, FOF60_12300.
Step 7: 5-Carboxy-2-pentenoyl-CoA <=> (3S)-3-Hydroxyadipyl-CoA. 5-Carboxy-2-pentenoyl-CoA + H2O <=> (3S)-3-Hydroxyadipyl-CoA (R06942, EC 4.2.1.17). Catalysed by enoyl-CoA hydratase: FOF60_09360.
Step 8: (3S)-3-Hydroxyadipyl-CoA <=> 3-Oxoadipyl-CoA. (3S)-3-Hydroxyadipyl-CoA + NAD+ <=> 3-Oxoadipyl-CoA + NADH + H+ (R06941, EC 1.1.1.157). Catalysed by 3-hydroxybutyryl-CoA dehydrogenase: FOF60_02240, FOF60_09375, FOF60_23480.
Step 9: 3-Oxoadipyl-CoA <=> Succinyl-CoA. Succinyl-CoA + Acetyl-CoA <=> CoA + 3-Oxoadipyl-CoA (R00829, EC 2.3.1.16). Catalysed by acetyl-CoA acyltransferase: FOF60_05000, FOF60_20875.

Methylcitrate cycle (module M00982, partly present):
Step 1: Oxaloacetate + Propanoyl-CoA <=> 2-Methylcitrate. 2-Methylcitrate + CoA <=> Propanoyl-CoA + Oxaloacetate + H2O (R00931, EC 2.3.3.5). Catalysed by 2-methylcitrate synthase: citZ.
Step 2: 2-Methylcitrate <=> 2-Methyl-trans-aconitate. Reaction R11263. No gene is listed for this step.
Step 3: 2-Methyl-trans-aconitate <=> (Z)-But-2-ene-1,2,3-tricarboxylate. Reaction R11264. No gene is listed for this step.
Step 4: (Z)-But-2-ene-1,2,3-tricarboxylate <=> (2S,3R)-3-Hydroxybutane-1,2,3-tricarboxylate. (2S,3R)-3-Hydroxybutane-1,2,3-tricarboxylate <=> (Z)-But-2-ene-1,2,3-tricarboxylate + H2O (R04425, EC 4.2.1.99). Catalysed by aconitate hydratase A / 2-methylisocitrate dehydratase: acnA.
Step 5: (2S,3R)-3-Hydroxybutane-1,2,3-tricarboxylate <=> Succinate. (2S,3R)-3-Hydroxybutane-1,2,3-tricarboxylate <=> Pyruvate + Succinate (R00409, EC 4.1.3.30). Catalysed by isocitrate/methylisocitrate lyase: aceA; methylisocitrate lyase: prpB (FOF60_22460).
Step 6: Succinate <=> Fumarate. Reaction R02164 (sdhA, sdhB), as in step 5 of module M00011.
Step 7: Fumarate <=> (S)-Malate. Reaction R01082 (FOF60_04390, fumC), as in step 6 of module M00011.
Step 8: (S)-Malate <=> Oxaloacetate. Reaction R00342 (mdh), as in step 7 of module M00011. Alternatively: Reaction R00361 (FOF60_24075), as in step 7 of module M00011.

De novo pyrimidine biosynthesis, glutamine (+ PRPP) => UMP (module M00051, partly present):
Step 1: L-Glutamine <=> Carbamoyl phosphate. 2 ATP + L-Glutamine + HCO3- + H2O <=> 2 ADP + Orthophosphate + L-Glutamate + Carbamoyl phosphate (R00575, EC 6.3.5.5). Catalysed by carbamoyl-phosphate synthase large subunit: FOF60_06535, carB (FOF60_08410); carbamoyl-phosphate synthase small subunit: FOF60_06530, FOF60_08405.
Step 2: Carbamoyl phosphate <=> N-Carbamoyl-L-aspartate. Carbamoyl phosphate + L-Aspartate <=> Orthophosphate + N-Carbamoyl-L-aspartate (R01397, EC 2.1.3.2). Catalysed by aspartate carbamoyltransferase catalytic subunit: FOF60_08395.
Step 3: N-Carbamoyl-L-aspartate <=> (S)-Dihydroorotate. (S)-Dihydroorotate + H2O <=> N-Carbamoyl-L-aspartate (R01993, EC 3.5.2.3). Catalysed by dihydroorotase: FOF60_08400.
Step 4: (S)-Dihydroorotate <=> Orotate. (S)-Dihydroorotate + NAD+ <=> Orotate + H+ + NADH (R01869, EC 1.3.1.14). Catalysed by dihydroorotate dehydrogenase electron transfer subunit: FOF60_08415; dihydroorotate dehydrogenase (NAD+) catalytic subunit: FOF60_08420.
Step 5: Orotate + 5-Phospho-alpha-D-ribose 1-diphosphate <=> Orotidine 5'-phosphate. Orotidine 5'-phosphate + Diphosphate <=> Orotate + 5-Phospho-alpha-D-ribose 1-diphosphate (R01870, EC 2.4.2.10). Catalysed by orotate phosphoribosyltransferase: pyrE (FOF60_08430).
Step 6: Orotidine 5'-phosphate <=> UMP. Orotidine 5'-phosphate <=> UMP + CO2 (R00965, EC 4.1.1.23). Catalysed by orotidine-5'-phosphate decarboxylase: pyrF (FOF60_08425).

NAD biosynthesis, tryptophan => quinolinate => NAD (module M00912, partly present):
Step 1: L-Tryptophan <=> L-Formylkynurenine. L-Tryptophan + Oxygen <=> L-Formylkynurenine (R00678, EC 1.13.11.11). Catalysed by tryptophan 2,3-dioxygenase: kynA (FOF60_19915).
Step 2: L-Formylkynurenine <=> L-Kynurenine. L-Formylkynurenine + H2O <=> Formate + L-Kynurenine (R01959, EC 3.5.1.9). Catalysed by arylformamidase: kynB (FOF60_19910).
Step 3: L-Kynurenine <=> 3-Hydroxy-L-kynurenine. Reaction R01960. No gene is listed for this step.
Step 4: 3-Hydroxy-L-kynurenine <=> 3-Hydroxyanthranilate. 3-Hydroxy-L-kynurenine + H2O <=> 3-Hydroxyanthranilate + L-Alanine (R02668, EC 3.7.1.3). Catalysed by kynureninase: kynU (FOF60_19920).
Step 5: 3-Hydroxyanthranilate <=> 2-Amino-3-carboxymuconate semialdehyde. Reaction R02665. No gene is listed for this step.
Step 6: 2-Amino-3-carboxymuconate semialdehyde <=> Quinolinate. Quinolinate + H2O <=> 2-Amino-3-carboxymuconate semialdehyde (R04293). Non-enzymatic.
Step 7: Quinolinate <=> Nicotinate D-ribonucleotide. Reaction R03348 (nadC), as in step 3 of module M00115.
Step 8: Nicotinate D-ribonucleotide <=> Deamino-NAD+. Reaction R03005 (FOF60_17550), as in step 4 of module M00115.
Step 9: Deamino-NAD+ <=> NAD+. Reaction R00189 (nadE), as in step 5 of module M00115.

Cysteine biosynthesis, methionine => cysteine (module M00609, partly present):
Step 1: L-Methionine <=> S-Adenosyl-L-methionine. Reaction R00177 (metK), as in step 1 of module M00034.
Step 2: S-Adenosyl-L-methionine <=> S-Adenosyl-L-homocysteine. Reaction R10404. No gene is listed for this step.
Step 3: S-Adenosyl-L-homocysteine <=> S-Ribosyl-L-homocysteine. S-Adenosyl-L-homocysteine + H2O <=> S-Ribosyl-L-homocysteine + Adenine (R00194, EC 3.2.2.9). Catalysed by adenosylhomocysteine nucleosidase: mtnN, FOF60_17645.
Step 4: S-Ribosyl-L-homocysteine <=> L-Homocysteine. S-Ribosyl-L-homocysteine <=> (S)-4,5-Dihydroxypentane-2,3-dione + L-Homocysteine (R01291, EC 4.4.1.21). Catalysed by S-ribosylhomocysteine lyase: FOF60_09730.
Step 5: L-Homocysteine <=> L-Cystathionine. O-Acetyl-L-serine + L-Homocysteine <=> L-Cystathionine + Acetate (R10305, EC 2.5.1.134). Catalysed by cystathionine beta-synthase (O-acetyl-L-serine): FOF60_09735.
Step 6: L-Cystathionine <=> L-Cysteine. L-Cystathionine + H2O <=> L-Cysteine + Ammonia + 2-Oxobutanoate (R01001, EC 4.4.1.1). Catalysed by cystathionine gamma-lyase / homocysteine desulfhydrase: FOF60_09740.

Pyrimidine deoxyribonucleotide biosynthesis, UDP => dTTP (module M00938, partly present):
Step 1: UDP <=> dUDP. Reaction R02018 (FOF60_02030, FOF60_02035, FOF60_12325), as in step 7 of module M00053.
Step 2: dUDP <=> dUTP. Reaction R02331 (ndk), as in step 8 of module M00053.
Step 3: dUTP <=> dUMP. Reaction R02100. No gene is listed for this step.
Step 4: dUMP <=> dTMP. dUMP + 5,10-Methylenetetrahydrofolate <=> Dihydrofolate + dTMP (R02101, EC 2.1.1.45). Catalysed by thymidylate synthase: FOF60_15500.
Step 5: dTMP <=> dTDP. ATP + dTMP <=> ADP + dTDP (R02094, EC 2.7.4.9). Catalysed by dTMP kinase: tmk (FOF60_00200).
Step 6: dTDP <=> dTTP. ATP + dTDP <=> ADP + dTTP (R02093, EC 2.7.4.6). Catalysed by nucleoside-diphosphate kinase: ndk.

Fatty acid biosynthesis, initiation (module M00082, partly present):
Step 1: Acetyl-CoA <=> Malonyl-CoA. ATP + Acetyl-CoA + HCO3- <=> ADP + Orthophosphate + Malonyl-CoA (R00742, EC 6.4.1.2). Catalysed by acetyl-CoA carboxylase, biotin carboxylase subunit: FOF60_08195, accC (FOF60_16840); acetyl-CoA carboxylase carboxyl transferase subunit alpha: accA (FOF60_18600); acetyl-CoA carboxylase carboxyl transferase subunit beta: accD (FOF60_18605).
Step 2: Malonyl-CoA <=> Malonyl-[acyl-carrier protein]. Malonyl-CoA + Acyl-carrier protein <=> CoA + Malonyl-[acyl-carrier protein] (R01626, EC 2.3.1.39). Catalysed by [acyl-carrier-protein] S-malonyltransferase: fabD (FOF60_08570).
Step 3: From the substrate of step 1: Acetyl-CoA <=> Acetyl-[acyl-carrier protein]. Reaction R01624. No gene is listed for this step.
Step 4: Acetyl-[acyl-carrier protein] + Malonyl-[acyl-carrier protein] <=> Acetoacetyl-[acp]. Reaction R04355 (fabF), as in step 1 of module M00083.
- Alternative to steps 3-4: Acetyl-CoA + Malonyl-[acyl-carrier protein] <=> Acetoacetyl-[acp]. Acetyl-CoA + Malonyl-[acyl-carrier protein] <=> Acetoacetyl-[acp] + CoA + CO2 (R10707, EC 2.3.1.180). Catalysed by 3-oxoacyl-[acyl-carrier-protein] synthase III: FOF60_06190, FOF60_06590.

Adenine ribonucleotide degradation, AMP => Urate (module M00958, partly present):
Step 1: AMP <=> IMP. Reaction R00181. No gene is listed for this step.
Step 2: IMP <=> Inosine. IMP + H2O <=> Inosine + Orthophosphate (R01126, EC 3.1.3.5). Catalysed by 2',3'-cyclic-nucleotide 2'-phosphodiesterase / 3'-nucleotidase / 5'-nucleotidase: FOF60_03950.
Step 3: From the substrate of step 1: AMP <=> Adenosine. AMP + H2O <=> Adenosine + Orthophosphate (R00183, EC 3.1.3.5). Catalysed by 2',3'-cyclic-nucleotide 2'-phosphodiesterase / 3'-nucleotidase / 5'-nucleotidase: FOF60_03950.
Step 4: Adenosine <=> Inosine. Adenosine + H2O <=> Inosine + Ammonia (R01560, EC 3.5.4.4). Catalysed by purine-nucleoside/S-methyl-5'-thioadenosine phosphorylase / adenosine deaminase: pgeF.
Step 5: Inosine <=> Hypoxanthine. Inosine + Orthophosphate <=> Hypoxanthine + alpha-D-Ribose 1-phosphate (R01863, EC 2.4.2.1). Catalysed by purine-nucleoside phosphorylase: FOF60_16430; purine-nucleoside phosphorylase: deoD (FOF60_15295); purine-nucleoside/S-methyl-5'-thioadenosine phosphorylase / adenosine deaminase: pgeF.
Step 6: Hypoxanthine <=> Xanthine. Reaction R01768 or R01769. No gene is listed for this step.
Step 7: Xanthine <=> Urate. Reaction R02103 or R02107. No gene is listed for this step.

Phenylalanine biosynthesis, chorismate => phenylpyruvate => phenylalanine (module M00024, partly present):
Step 1: Chorismate <=> Prephenate (R01715, EC 5.4.99.5). Catalysed by chorismate mutase: aroH (FOF60_16035); chorismate mutase: FOF60_17945; 3-deoxy-7-phosphoheptulonate synthase / chorismate mutase: FOF60_18895.
Step 2: Prephenate <=> Phenylpyruvate. Prephenate <=> Phenylpyruvate + H2O + CO2 (R01373, EC 4.2.1.51). Catalysed by prephenate dehydratase: pheA (FOF60_17940).
Step 3: Phenylpyruvate <=> L-Phenylalanine. L-Phenylalanine + 2-Oxoglutarate <=> Phenylpyruvate + L-Glutamate (R00694, EC 2.6.1.1, 2.6.1.9). Catalysed by aspartate aminotransferase: FOF60_15885; histidinol-phosphate aminotransferase: hisC.

Tyrosine biosynthesis, chorismate => HPP => tyrosine (module M00025, partly present):
Step 1: Chorismate <=> Prephenate. Reaction R01715 (aroH, FOF60_17945, FOF60_18895), as in step 1 of module M00024.
Step 2: Prephenate <=> 3-(4-Hydroxyphenyl)pyruvate. Prephenate + NAD+ <=> 3-(4-Hydroxyphenyl)pyruvate + CO2 + NADH + H+ (R01728, EC 1.3.1.12). Catalysed by prephenate dehydrogenase: FOF60_16025.
Step 3: 3-(4-Hydroxyphenyl)pyruvate <=> L-Tyrosine. L-Tyrosine + 2-Oxoglutarate <=> 3-(4-Hydroxyphenyl)pyruvate + L-Glutamate (R00734, EC 2.6.1.1, 2.6.1.9). Catalysed by aspartate aminotransferase: FOF60_15885; histidinol-phosphate aminotransferase: hisC.

Propanoyl-CoA metabolism, propanoyl-CoA => succinyl-CoA (module M00741, partly present):
Step 1: Propanoyl-CoA <=> (S)-Methylmalonyl-CoA. ATP + Propanoyl-CoA + HCO3- <=> ADP + Orthophosphate + (S)-Methylmalonyl-CoA (R01859, EC 6.4.1.3). Catalysed by propionyl-CoA carboxylase beta subunit: FOF60_16665.
Step 2: (S)-Methylmalonyl-CoA <=> (R)-Methylmalonyl-CoA. (R)-Methylmalonyl-CoA <=> (S)-Methylmalonyl-CoA (R02765, EC 5.1.99.1). Catalysed by methylmalonyl-CoA/ethylmalonyl-CoA epimerase: mce (FOF60_16670).
Step 3: (R)-Methylmalonyl-CoA <=> Succinyl-CoA (R00833, EC 5.4.99.2). Catalysed by methylmalonyl-CoA mutase: scpA (FOF60_16715).

Isoleucine biosynthesis, pyruvate => 2-oxobutanoate (module M00535, partly present):
Step 1: Pyruvate <=> (R)-2-Methylmalate. Reaction R07399. No gene is listed for this step.
Step 2: (R)-2-Methylmalate <=> 2-Methylmaleate. (R)-2-Methylmalate <=> 2-Methylmaleate + H2O (R03896, EC 4.2.1.35). Catalysed by 3-isopropylmalate/(R)-2-methylmalate dehydratase large subunit: leuC; 3-isopropylmalate/(R)-2-methylmalate dehydratase small subunit: leuD.
Step 3: 2-Methylmaleate <=> D-erythro-3-Methylmalate. 2-Methylmaleate + H2O <=> D-erythro-3-Methylmalate (R03898, EC 4.2.1.35). Catalysed by 3-isopropylmalate/(R)-2-methylmalate dehydratase large subunit: leuC; 3-isopropylmalate/(R)-2-methylmalate dehydratase small subunit: leuD.
Step 4: D-erythro-3-Methylmalate <=> 2-Oxobutanoate. 2-Oxobutanoate + CO2 + NADH + H+ <=> D-erythro-3-Methylmalate + NAD+ (R00994, EC 1.1.1.85). Catalysed by 3-isopropylmalate dehydrogenase: leuB.

Serine biosynthesis, glycerate-3P => serine (module M00020, partly present):
Step 1: 3-Phospho-D-glycerate <=> 3-Phosphonooxypyruvate. 3-Phospho-D-glycerate + NAD+ <=> 3-Phosphonooxypyruvate + NADH + H+ (R01513, EC 1.1.1.95). Catalysed by D-3-phosphoglycerate dehydrogenase / 2-oxoglutarate reductase: serA (FOF60_16275).
Step 2: 3-Phosphonooxypyruvate <=> O-Phospho-L-serine. O-Phospho-L-serine + 2-Oxoglutarate <=> 3-Phosphonooxypyruvate + L-Glutamate (R04173, EC 2.6.1.52). Catalysed by phosphoserine aminotransferase: serC (FOF60_05965).
Step 3: O-Phospho-L-serine <=> L-Serine. Reaction R00582. No gene is listed for this step.

Galactose degradation, Leloir pathway, galactose => alpha-D-glucose-1P (module M00632, partly present):
Step 1: D-Galactose <=> alpha-D-Galactose (R10619, EC 5.1.3.3). Catalysed by aldose 1-epimerase: FOF60_22265.
Step 2: alpha-D-Galactose <=> alpha-D-Galactose 1-phosphate. Reaction R01092. No gene is listed for this step.
Step 3: alpha-D-Galactose 1-phosphate + UDP-glucose <=> UDP-alpha-D-galactose + D-Glucose 1-phosphate. Reaction R00955. No gene is listed for this step.
Step 4: UDP-alpha-D-galactose <=> UDP-glucose. UDP-glucose <=> UDP-alpha-D-galactose (R00291, EC 5.1.3.2). Catalysed by UDP-glucose 4-epimerase: FOF60_01930, galE (FOF60_22110).

Glycogen degradation, glycogen => glucose-6P (module M00855, partly present):
Step 1: Starch <=> D-Glucose 1-phosphate. Starch + Orthophosphate <=> Amylose + D-Glucose 1-phosphate (R02111, EC 2.4.1.1). Catalysed by glycogen phosphorylase: FOF60_19420; pullulanase: pulA (FOF60_18990).
Step 2: D-Glucose 1-phosphate <=> D-Glucose 6-phosphate (R08639, EC 5.4.2.2). Catalysed by phosphoglucomutase: FOF60_05615, FOF60_22805.

Guanine ribonucleotide degradation, GMP => Urate (module M00959, partly present):
Step 1: GMP <=> Guanosine. GMP + H2O <=> Guanosine + Orthophosphate (R01227, EC 3.1.3.5). Catalysed by 2',3'-cyclic-nucleotide 2'-phosphodiesterase / 3'-nucleotidase / 5'-nucleotidase: FOF60_03950.
Step 2: Guanosine <=> Guanine. Guanosine + Orthophosphate <=> Guanine + alpha-D-Ribose 1-phosphate (R02147, EC 2.4.2.1). Catalysed by purine-nucleoside phosphorylase: FOF60_16430; purine-nucleoside phosphorylase: deoD; purine-nucleoside/S-methyl-5'-thioadenosine phosphorylase / adenosine deaminase: pgeF.
Step 3: Guanine <=> Xanthine. Reaction R01676. No gene is listed for this step.
Step 4: Xanthine <=> Urate. Reaction R02103 or R02107. No gene is listed for this step.

Further reactions:
- 3-Hydroxypropionyl-CoA <=> Propenoyl-CoA. 3-Hydroxypropionyl-CoA <=> Propenoyl-CoA + H2O (R03045, EC 4.2.1.17). Catalysed by enoyl-CoA hydratase: FOF60_09360.
- Catechol <=> 2-Hydroxymuconate semialdehyde. Catechol + Oxygen <=> 2-Hydroxymuconate semialdehyde (R00816, EC 1.13.11.2). Catalysed by catechol 2,3-dioxygenase: FOF60_20030.
- 2-Hydroxymuconate <=> gamma-Oxalocrotonate (R03966, EC 5.3.2.6). Catalysed by 4-oxalocrotonate tautomerase: FOF60_23560.
- Acetaldehyde <=> Acetyl-CoA. Acetaldehyde + CoA + NAD+ <=> Acetyl-CoA + NADH + H+ (R00228, EC 1.2.1.10). Catalysed by acetaldehyde dehydrogenase / alcohol dehydrogenase: adhE (FOF60_11975).
- 4-Methylcatechol <=> 2-Hydroxy-5-methyl-cis,cis-muconic semialdehyde. 4-Methylcatechol + Oxygen <=> 2-Hydroxy-5-methyl-cis,cis-muconic semialdehyde (R05295, EC 1.13.11.2). Catalysed by catechol 2,3-dioxygenase: FOF60_20030.
- 2-Hydroxy-5-methyl-cis,cis-muconate <=> 2-Oxo-5-methyl-cis-muconate (R05389, EC 5.3.2.6). Catalysed by 4-oxalocrotonate tautomerase: FOF60_23560.
- 3-Oxo-OPC8-CoA <=> OPC6-CoA. OPC6-CoA + Acetyl-CoA <=> CoA + 3-Oxo-OPC8-CoA (R07891, EC 2.3.1.16). Catalysed by acetyl-CoA acyltransferase: FOF60_05000, FOF60_20875.
- 3-Oxo-OPC6-CoA <=> OPC4-CoA. OPC4-CoA + Acetyl-CoA <=> CoA + 3-Oxo-OPC6-CoA (R07895, EC 2.3.1.16). Catalysed by acetyl-CoA acyltransferase: FOF60_05000, FOF60_20875.
- 3-Oxo-OPC4-CoA <=> (+)-7-Isojasmonic acid CoA. (+)-7-Isojasmonic acid CoA + Acetyl-CoA <=> CoA + 3-Oxo-OPC4-CoA (R07899, EC 2.3.1.16). Catalysed by acetyl-CoA acyltransferase: FOF60_05000, FOF60_20875.
- (R)-3-Hydroxybutanoyl-CoA <=> Crotonoyl-CoA. (R)-3-Hydroxybutanoyl-CoA <=> Crotonoyl-CoA + H2O (R03027, EC 4.2.1.55). Catalysed by 3-hydroxybutyryl-CoA dehydratase: FOF60_02575.
- (2S)-Ethylmalonyl-CoA <=> (2R)-Ethylmalonyl-CoA (R09979, EC 5.1.99.1). Catalysed by methylmalonyl-CoA/ethylmalonyl-CoA epimerase: mce.
- 2-Oxoglutarate <=> L-Glutamate. L-Glutamate + NADP+ + H2O <=> 2-Oxoglutarate + Ammonia + NADPH + H+ (R00248, EC 1.4.1.13). Catalysed by glutamate synthase (NADPH) large chain: FOF60_05160.
- D-Erythrose 4-phosphate + Glycerone phosphate <=> Sedoheptulose 1,7-bisphosphate. Sedoheptulose 1,7-bisphosphate <=> Glycerone phosphate + D-Erythrose 4-phosphate (R01829, EC 4.1.2.13). Catalysed by fructose-bisphosphate aldolase, class II: FOF60_23430.
- 5-Aminopentanoate <=> 5-Oxopentanoate. 5-Aminopentanoate + 2-Oxoglutarate <=> 5-Oxopentanoate + L-Glutamate (R02274, EC 2.6.1.48). Catalysed by 4-aminobutyrate aminotransferase / (S)-3-amino-2-methylpropionate transaminase / 5-aminovalerate transaminase: gabT (FOF60_15360).
- L-Lysine <=> D-Lysine (R00460, EC 5.1.1.10). Catalysed by amino-acid racemase: FOF60_13685.
- Hydroxypyruvate <=> D-Glycerate. D-Glycerate + NAD+ <=> Hydroxypyruvate + NADH + H+ (R01388, EC 1.1.1.26). Catalysed by glyoxylate reductase: FOF60_20680.
- D-Glycerate <=> 2-Phospho-D-glycerate. D-Glycerate + ATP <=> 2-Phospho-D-glycerate + ADP (R08572, EC 2.7.1.165). Catalysed by glycerate 2-kinase: FOF60_13070.
- 2-Phosphoglycolate <=> Glycolate. 2-Phosphoglycolate + H2O <=> Glycolate + Orthophosphate (R01334, EC 3.1.3.18). Catalysed by phosphoglycolate phosphatase: FOF60_01865, FOF60_02940.
- Uridine <=> alpha-D-Ribose 1-phosphate. Uridine + Orthophosphate <=> Uracil + alpha-D-Ribose 1-phosphate (R01876, EC 2.4.2.2). Catalysed by pyrimidine-nucleoside phosphorylase: FOF60_16425.
- D-Ribulose 1-phosphate <=> Glycerone phosphate. D-Ribulose 1-phosphate <=> Glycerone phosphate + Glycolaldehyde (R12696, EC 4.1.2.17). Catalysed by L-fuculose-phosphate aldolase: FOF60_01060.
- Sulfur-carrier protein <=> Adenylyl-[sulfur-carrier protein]. Sulfur-carrier protein + ATP <=> Adenylyl-[sulfur-carrier protein] + Diphosphate (R07459, EC 2.7.7.73). Catalysed by sulfur carrier protein ThiS adenylyltransferase: FOF60_21040, FOF60_23625.
- Adenylyl-[sulfur-carrier protein] <=> Thiocarboxy-[sulfur-carrier protein]. [Enzyme]-S-sulfanylcysteine + Adenylyl-[sulfur-carrier protein] + Reduced acceptor <=> AMP + Thiocarboxy-[sulfur-carrier protein] + [Enzyme]-cysteine + Acceptor (R07461, EC 2.8.1.4). Catalysed by tRNA uracil 4-sulfurtransferase: thiI (FOF60_18815).
- 4-Amino-5-hydroxymethyl-2-methylpyrimidine diphosphate + 2-(2-Carboxy-4-methylthiazol-5-yl)ethyl phosphate <=> Thiamin monophosphate. 4-Amino-5-hydroxymethyl-2-methylpyrimidine diphosphate + 2-(2-Carboxy-4-methylthiazol-5-yl)ethyl phosphate <=> Thiamin monophosphate + Diphosphate + CO2 (R10712, EC 2.5.1.3). Catalysed by thiamine-phosphate pyrophosphorylase: thiE.
- 2-Methoxy-6-all-trans-polyprenyl-1,4-benzoquinol <=> 5-Methoxy-2-methyl-3-(all-trans-polyprenyl)benzene-1,4-diol. S-Adenosyl-L-methionine + 2-Methoxy-6-all-trans-polyprenyl-1,4-benzoquinol <=> S-Adenosyl-L-homocysteine + 5-Methoxy-2-methyl-3-(all-trans-polyprenyl)benzene-1,4-diol (R09737, EC 2.1.1.201). Catalysed by demethylmenaquinone methyltransferase / 2-methoxy-6-polyprenyl-1,4-benzoquinol methylase: FOF60_16065.
- D-Xylulose <=> D-Xylulose 5-phosphate. ATP + D-Xylulose <=> ADP + D-Xylulose 5-phosphate (R01639, EC 2.7.1.17). Catalysed by xylulokinase: xylB (FOF60_22270).
- Cob(II)yrinate a,c diamide <=> Adenosyl cobyrinate a,c diamide. 2 ATP + 2 Cob(II)yrinate a,c diamide + [Reduced NADPH---hemoprotein reductase] <=> 2 Triphosphate + 2 Adenosyl cobyrinate a,c diamide + [Oxidized NADPH---hemoprotein reductase] (R12184, EC 2.5.1.17). Catalysed by cob(I)alamin adenosyltransferase: FOF60_05215.
- D-Fructose 6-phosphate <=> D-Mannose 6-phosphate. D-Mannose 6-phosphate <=> D-Fructose 6-phosphate (R00772, EC 5.3.1.8). Catalysed by mannose-6-phosphate isomerase: manA (FOF60_22720).
- Oxaloacetate <=> L-Aspartate. L-Aspartate + 2-Oxoglutarate <=> Oxaloacetate + L-Glutamate (R00355, EC 2.6.1.1). Catalysed by aspartate aminotransferase: FOF60_15885.
- N-Acetyl-L-citrulline <=> L-Citrulline. N-Acetyl-L-citrulline + H2O <=> Acetate + L-Citrulline (R09107, EC 3.5.1.16). Catalysed by acetylornithine deacetylase: FOF60_15365.
- Anthraniloyl-CoA <=> 2-Methylquinolin-4-ol. Anthraniloyl-CoA + 2 Malonyl-CoA <=> 2-Methylquinolin-4-ol + 3 CO2 + 3 CoA (R12049, EC 2.3.1.-). Catalysed by acyl carrier protein: FOF60_08580.
- Indoleglycerol phosphate <=> Indole. Indoleglycerol phosphate <=> Indole + D-Glyceraldehyde 3-phosphate (R02340, EC 4.2.1.20). Catalysed by tryptophan synthase alpha chain: trpA; tryptophan synthase beta chain: trpB.
- Nitric oxide <=> Nitrous oxide. 2 Nitric oxide + 2 Ferrocytochrome c + 2 H+ <=> Nitrous oxide + 2 Ferricytochrome c + H2O (R00294, EC 1.7.2.5). Catalysed by nitric oxide reductase subunit B: FOF60_15745.
- 2,3,4,5-Tetrahydrodipicolinate <=> LL-2,6-Diaminoheptanedioate. LL-2,6-Diaminoheptanedioate + 2-Oxoglutarate <=> 2,3,4,5-Tetrahydrodipicolinate + L-Glutamate + H2O (R07613, EC 2.6.1.83). Catalysed by LL-diaminopimelate aminotransferase: FOF60_10085.
- Acetate <=> Acetyl-CoA. ATP + Acetate + CoA <=> AMP + Diphosphate + Acetyl-CoA (R00235, EC 6.2.1.1). Catalysed by acetyl-CoA synthetase: FOF60_18805, acsA (FOF60_18870).
- 5,10-Methylenetetrahydrofolate <=> 5-Methyltetrahydrofolate. 5-Methyltetrahydrofolate + NAD+ <=> 5,10-Methylenetetrahydrofolate + NADH + H+ (R07168, EC 1.5.1.54). Catalysed by methionine synthase / methylenetetrahydrofolate reductase (NADH): FOF60_12170.
- 2-Oxo-3-hydroxy-4-phosphobutanoate <=> O-Phospho-4-hydroxy-L-threonine. O-Phospho-4-hydroxy-L-threonine + 2-Oxoglutarate <=> 2-Oxo-3-hydroxy-4-phosphobutanoate + L-Glutamate (R05085, EC 2.6.1.52). Catalysed by phosphoserine aminotransferase: serC.
- Thiamin monophosphate <=> Thiamine. Thiamin monophosphate + H2O <=> Thiamine + Orthophosphate (R02135, EC 3.1.3.1, 3.1.3.100). Catalysed by alkaline phosphatase: FOF60_14050, FOF60_14830; ribosome biogenesis GTPase / thiamine phosphate phosphatase: rsgA (FOF60_08520), rsgA (FOF60_15425).
